# Cardiolipin Biosynthesis CL(i-12:0/14:0/18:2(9Z,11Z)/24:0) (SMP0309961)

Organism: Mus musculus
Category: Metabolite Pathway / Metabolic

## Description
Cardiolipin (CL) is an important component of the inner mitochondrial membrane where it constitutes about 20% of the total lipid composition. It is essential for the optimal function of numerous enzymes that are involved in mitochondrial energy metabolism (Wikipedia). Cardiolipin biosynthesis occurs mainly in the mitochondria, but there also exists an alternative synthesis route for CDP-diacylglycerol that takes place in the endoplasmic reticulum. This second route may supplement this pathway. All membrane-localized enzymes are coloured dark green in the image. First, dihydroxyacetone phosphate (or glycerone phosphate) from glycolysis is used by the cytosolic enzyme glycerol-3-phosphate dehydrogenase [NAD(+)] to synthesize sn-glycerol 3-phosphate. Second, the mitochondrial outer membrane enzyme glycerol-3-phosphate acyltransferase esterifies an acyl-group to the sn-1 position of sn-glycerol 3-phosphate to form 1-acyl-sn-glycerol 3-phosphate (lysophosphatidic acid or LPA). Third, the enzyme 1-acyl-sn-glycerol-3-phosphate acyltransferase converts LPA into phosphatidic acid (PA or 1,2-diacyl-sn-glycerol 3-phosphate) by esterifying an acyl-group to the sn-2 position of the glycerol backbone. PA is then transferred to the inner mitochondrial membrane to continue cardiolipin synthesis. Fourth, magnesium-dependent phosphatidate cytidylyltransferase catalyzes the conversion of PA into CDP-diacylglycerol. Fifth, CDP-diacylglycerol--glycerol-3-phosphate 3-phosphatidyltransferase synthesizes phosphatidylglycerophosphate (PGP). Sixth, phosphatidylglycerophosphatase and protein-tyrosine phosphatase dephosphorylates PGP to form phosphatidylglycerol (PG). Last, cardiolipin synthase catalyzes the synthesis of cardiolipin by transferring a phosphatidyl group from a second CDP-diacylglycerol to PG. It requires a divalent metal cation cofactor.

## References
PMID 3027100, PMID 3755721, PMID 3015943, PMID 1721057, PMID 16682971, PMID 16141072